2'-deoxy-alpha-D-ribose 1-phosphate degradation in an organism or community that the file does not name
Subsystem of SGB_006 (petemeng/metagenomics-best-practices), a genome-scale metabolic model of an organism or community that the file does not name. It holds 6 reactions and 5 genes.

1. D-Ribose 1,5-phosphomutase, EC 5.4.2.7
   Ribose 1-phosphate <=> ribose-5-phosphate  (cytosol)
   Genes: SGB_006__k141_12393_5 or SGB_006__k141_27611_5 or SGB_006__k141_52449_5

2. butanal:NAD+ oxidoreductase (CoA-acylating), EC 1.2.1.10
   NAD + CoA + Butanal <=> H+ + NADH + Butyryl-CoA  (cytosol)
   Genes: SGB_006__k141_11288_1

3. 2-Deoxy-D-ribose 1-phosphate 1,5-phosphomutase, EC 5.4.2.7
   deoxyribose-1-phosphate <=> deoxyribose-5-phosphate  (cytosol)
   Genes: SGB_006__k141_27611_5

4. 2-deoxy-D-ribose-5-phosphate acetaldehyde-lyase (D-glyceraldehyde-3-phosphate-forming), EC 4.1.2.4
   deoxyribose-5-phosphate <=> Acetaldehyde + Glyceraldehyde3-phosphate  (cytosol)
   Genes: SGB_006__k141_27611_7

5. acetaldehyde:NAD+ oxidoreductase (CoA-acetylating), EC 1.2.1.10
   NAD + CoA + Acetaldehyde <=> H+ + NADH + Acetyl-CoA  (cytosol)
   Genes: SGB_006__k141_11288_1

6. D-Ribose 1,5-phosphomutase, EC 5.4.2.7
   Ribose 1-phosphate <=> alpha-D-Ribose 5-phosphate  (cytosol)
   Genes: SGB_006__k141_12393_5 or SGB_006__k141_27611_5 or SGB_006__k141_52449_5